AGORA2 Escherichia coli p0305293 5: Transport, periplasmatic (part 2 of 6)
Organism: Escherichia coli p0305293 5
1141 reactions.

reaction | equation | compartment | EC | gene rule | PMID
Release of B12 by SIMPle Diffusion, periplasmatic | Adenosylcobalamin [cytosol] => Adenosylcobalamin [periplasm] | several | - | - | -
2-Oxoglutarate diffusion extracellular to periplasm | 2-Oxoglutarate [extracellular space] <=> 2-Oxoglutarate [periplasm] | several | - | - | -
2-oxoglutarate reversible transport via symport, periplasmatic | 2-Oxoglutarate [periplasm] + proton [periplasm] <=> 2-Oxoglutarate [cytosol] + proton [cytosol] | several | - | - | -
L-alanyl-L-aspartate diffusion extracellular to periplasm | L-alanyl-L-aspartate [extracellular space] <=> L-alanyl-L-aspartate [periplasm] | several | - | - | -
L-alanyl-L-aspartate transport via ABC system, periplasmatic | L-alanyl-L-aspartate [periplasm] + ATP [cytosol] + Water [cytosol] => ADP [cytosol] + L-alanyl-L-aspartate [cytosol] + proton [cytosol] + hydrogenphosphate [cytosol] | several | - | - | -
L-alanyl-L-glutamine diffusion extracellular to periplasm | L-alanyl-L-glutamine [extracellular space] <=> L-alanyl-L-glutamine [periplasm] | several | - | - | -
L-alanyl-L-glutamine transport via ABC system, periplasmatic | L-alanyl-L-glutamine [periplasm] + ATP [cytosol] + Water [cytosol] => ADP [cytosol] + L-alanyl-L-glutamine [cytosol] + proton [cytosol] + hydrogenphosphate [cytosol] | several | - | - | -
L-alanyl-L-glutamate diffusion extracellular to periplasm | L-alanyl-L-glutamate [extracellular space] <=> L-alanyl-L-glutamate [periplasm] | several | - | - | -
L-alanyl-L-glutamate transport via ABC system, periplasmatic | L-alanyl-L-glutamate [periplasm] + ATP [cytosol] + Water [cytosol] => ADP [cytosol] + L-alanyl-L-glutamate [cytosol] + proton [cytosol] + hydrogenphosphate [cytosol] | several | - | - | -
L-alanylglycine diffusion extracellular to periplasm | L-alanylglycine [extracellular space] <=> L-alanylglycine [periplasm] | several | - | - | -
L-alanylglycine transport via ABC system, periplasmatic | L-alanylglycine [periplasm] + ATP [cytosol] + Water [cytosol] => ADP [cytosol] + L-alanylglycine [cytosol] + proton [cytosol] + hydrogenphosphate [cytosol] | several | - | - | -
L-alanyl-L-histidine diffusion extracellular to periplasm | L-alanyl-L-histidine [extracellular space] <=> L-alanyl-L-histidine [periplasm] | several | - | - | -
L-alanyl-L-histidine transport via ABC system, periplasmatic | L-alanyl-L-histidine [periplasm] + ATP [cytosol] + Water [cytosol] => ADP [cytosol] + L-alanyl-L-histidine [cytosol] + proton [cytosol] + hydrogenphosphate [cytosol] | several | - | - | -
L-alanyl-L-leucine diffusion extracellular to periplasm | L-alanyl-L-leucine [extracellular space] <=> L-alanyl-L-leucine [periplasm] | several | - | - | -
L-alanyl-L-leucine transport via ABC system, periplasmatic | L-alanyl-L-leucine [periplasm] + ATP [cytosol] + Water [cytosol] => ADP [cytosol] + L-alanyl-L-leucine [cytosol] + proton [cytosol] + hydrogenphosphate [cytosol] | several | - | - | -
L-alanyl-L-threonine diffusion extracellular to periplasm | L-alanyl-L-threonine [extracellular space] <=> L-alanyl-L-threonine [periplasm] | several | - | - | -
L-alanyl-L-threonine transport via ABC system, periplasmatic | L-alanyl-L-threonine [periplasm] + ATP [cytosol] + Water [cytosol] => ADP [cytosol] + L-alanyl-L-threonine [cytosol] + proton [cytosol] + hydrogenphosphate [cytosol] | several | - | - | -
D-alanine diffusion extracellular to periplasm | D-alanine [extracellular space] <=> D-alanine [periplasm] | several | - | - | -
D-Alanine Transport via Proton Symport, periplasmatic | D-alanine [periplasm] + proton [periplasm] <=> D-alanine [cytosol] + proton [cytosol] | several | - | - | -
L-alanine diffusion extracellular to periplasm | L-alanine [extracellular space] <=> L-alanine [periplasm] | several | - | - | -
Transport of Alanine via Pat4, periplasmatic | L-alanine [periplasm] <=> L-alanine [cytosol] | several | - | - | -
L-alanine transport in via proton symport, periplasmatic | L-alanine [periplasm] + proton [periplasm] => L-alanine [cytosol] + proton [cytosol] | several | - | - | -
Allantoin diffusion extracellular to periplasm | Allantoin [extracellular space] <=> Allantoin [periplasm] | several | - | - | -
Allatoin transport in via proton symport, periplasmatic | Allantoin [periplasm] + proton [periplasm] <=> Allantoin [cytosol] + proton [cytosol] | several | - | - | -
4-Hydroxyalprazolam Glucuronide diffusion extracellular to periplasm | 4-Hydroxyalprazolam Glucuronide [extracellular space] <=> 4-Hydroxyalprazolam Glucuronide [periplasm] | several | - | - | -
Glucuronate transport in via proton symport 4-Hydroxyalprazolam Glucuronide, periplasmatic | 4-Hydroxyalprazolam Glucuronide [periplasm] + proton [periplasm] => 4-Hydroxyalprazolam Glucuronide [cytosol] + proton [cytosol] | several | - | - | -
beta-glucuronidase reaction product export 4-Hydroxyalprazolam, periplasmatic | 4-Hydroxyalprazolam [cytosol] => 4-Hydroxyalprazolam [periplasm] | several | - | - | -
4-Hydroxyalprazolam diffusion extracellular to periplasm | 4-Hydroxyalprazolam [extracellular space] <=> 4-Hydroxyalprazolam [periplasm] | several | - | - | -
Alpha-Hydroxyalprazolam Glucuronide diffusion extracellular to periplasm | Alpha-Hydroxyalprazolam Glucuronide [extracellular space] <=> Alpha-Hydroxyalprazolam Glucuronide [periplasm] | several | - | - | -
Glucuronate transport in via proton symport Alpha-Hydroxyalprazolam Glucuronide, periplasmatic | Alpha-Hydroxyalprazolam Glucuronide [periplasm] + proton [periplasm] => Alpha-Hydroxyalprazolam Glucuronide [cytosol] + proton [cytosol] | several | - | - | -
beta-glucuronidase reaction product export Alpha-Hydroxyalprazolam, periplasmatic | Alpha-Hydroxyalprazolam [cytosol] => Alpha-Hydroxyalprazolam [periplasm] | several | - | - | -
Alpha-Hydroxyalprazolam diffusion extracellular to periplasm | Alpha-Hydroxyalprazolam [extracellular space] <=> Alpha-Hydroxyalprazolam [periplasm] | several | - | - | -
Desmethylalfentanil Glucuronide (AM14 Glucuronide) diffusion extracellular to periplasm | Desmethylalfentanil Glucuronide (AM14 Glucuronide) [extracellular space] <=> Desmethylalfentanil Glucuronide (AM14 Glucuronide) [periplasm] | several | - | - | -
Glucuronate transport in via proton symport Desmethylalfentanil Glucuronide (AM14 Glucuronide), periplasmatic | Desmethylalfentanil Glucuronide (AM14 Glucuronide) [periplasm] + proton [periplasm] => Desmethylalfentanil Glucuronide (AM14 Glucuronide) [cytosol] + proton [cytosol] | several | - | - | -
beta-glucuronidase reaction product export Desmethylalfentanil (AM14), periplasmatic | Desmethylalfentanil (AM14) [cytosol] => Desmethylalfentanil (AM14) [periplasm] | several | - | - | -
Desmethylalfentanil (AM14) diffusion extracellular to periplasm | Desmethylalfentanil (AM14) [extracellular space] <=> Desmethylalfentanil (AM14) [periplasm] | several | - | - | -
beta-glucuronidase reaction product export AM1c (cyclosporine), periplasmatic | AM1c (cyclosporine) [cytosol] => AM1c (cyclosporine) [periplasm] | several | - | - | -
AM1c (cyclosporine) diffusion extracellular to periplasm | AM1c (cyclosporine) [extracellular space] <=> AM1c (cyclosporine) [periplasm] | several | - | - | -
AM1c-glucuronide (cyclosporine) diffusion extracellular to periplasm | AM1c-glucuronide (cyclosporine) [extracellular space] <=> AM1c-glucuronide (cyclosporine) [periplasm] | several | - | - | -
Glucuronate transport in via proton symport AM1c-glucuronide (cyclosporine), periplasmatic | AM1c-glucuronide (cyclosporine) [periplasm] + proton [periplasm] => AM1c-glucuronide (cyclosporine) [cytosol] + proton [cytosol] | several | - | - | -
N-(4-Hydroxyphenyl)Propanamide Glucuronide (AM5 Glucuronide) diffusion extracellular to periplasm | N-(4-Hydroxyphenyl)Propanamide Glucuronide (AM5 Glucuronide) [extracellular space] <=> N-(4-Hydroxyphenyl)Propanamide Glucuronide (AM5 Glucuronide) [periplasm] | several | - | - | -
Glucuronate transport in via proton symport N-(4-Hydroxyphenyl)Propanamide Glucuronide (AM5 Glucuronide), periplasmatic | N-(4-Hydroxyphenyl)Propanamide Glucuronide (AM5 Glucuronide) [periplasm] + proton [periplasm] => N-(4-Hydroxyphenyl)Propanamide Glucuronide (AM5 Glucuronide) [cytosol] + proton [cytosol] | several | - | - | -
beta-glucuronidase reaction product export N-(4-Hydroxyphenyl)Propanamide (AM5), periplasmatic | N-(4-Hydroxyphenyl)Propanamide (AM5) [cytosol] => N-(4-Hydroxyphenyl)Propanamide (AM5) [periplasm] | several | - | - | -
N-(4-Hydroxyphenyl)Propanamide (AM5) diffusion extracellular to periplasm | N-(4-Hydroxyphenyl)Propanamide (AM5) [extracellular space] <=> N-(4-Hydroxyphenyl)Propanamide (AM5) [periplasm] | several | - | - | -
Desmethylnoralfentanil Glucuronide (AM6 Glucuronide) diffusion extracellular to periplasm | Desmethylnoralfentanil Glucuronide (AM6 Glucuronide) [extracellular space] <=> Desmethylnoralfentanil Glucuronide (AM6 Glucuronide) [periplasm] | several | - | - | -
Glucuronate transport in via proton symport Desmethylnoralfentanil Glucuronide (AM6 Glucuronide), periplasmatic | Desmethylnoralfentanil Glucuronide (AM6 Glucuronide) [periplasm] + proton [periplasm] => Desmethylnoralfentanil Glucuronide (AM6 Glucuronide) [cytosol] + proton [cytosol] | several | - | - | -
beta-glucuronidase reaction product export Desmethylnoralfentanil (AM6), periplasmatic | Desmethylnoralfentanil (AM6) [cytosol] => Desmethylnoralfentanil (AM6) [periplasm] | several | - | - | -
Desmethylnoralfentanil (AM6) diffusion extracellular to periplasm | Desmethylnoralfentanil (AM6) [extracellular space] <=> Desmethylnoralfentanil (AM6) [periplasm] | several | - | - | -
Carboxylamiodarone Glucuronide (M19) diffusion extracellular to periplasm | Carboxylamiodarone Glucuronide (M19) [extracellular space] <=> Carboxylamiodarone Glucuronide (M19) [periplasm] | several | - | - | -
Glucuronate transport in via proton symport Carboxylamiodarone Glucuronide (M19), periplasmatic | Carboxylamiodarone Glucuronide (M19) [periplasm] + proton [periplasm] => Carboxylamiodarone Glucuronide (M19) [cytosol] + proton [cytosol] | several | - | - | -
beta-glucuronidase reaction product export Carboxylamiodarone (M12), periplasmatic | Carboxylamiodarone (M12) [cytosol] => Carboxylamiodarone (M12) [periplasm] | several | - | - | -
Carboxylamiodarone (M12) diffusion extracellular to periplasm | Carboxylamiodarone (M12) [extracellular space] <=> Carboxylamiodarone (M12) [periplasm] | several | - | - | -
Amiodarone Glucuronide (M16) diffusion extracellular to periplasm | Amiodarone Glucuronide (M16) [extracellular space] <=> Amiodarone Glucuronide (M16) [periplasm] | several | - | - | -
Glucuronate transport in via proton symport Amiodarone Glucuronide (M16), periplasmatic | Amiodarone Glucuronide (M16) [periplasm] + proton [periplasm] => Amiodarone Glucuronide (M16) [cytosol] + proton [cytosol] | several | - | - | -
beta-glucuronidase reaction product export Amiodarone, periplasmatic | Amiodarone [cytosol] => Amiodarone [periplasm] | several | - | - | -
Amiodarone diffusion extracellular to periplasm | Amiodarone [extracellular space] <=> Amiodarone [periplasm] | several | - | - | -
Amantadine M6 Glucuronide diffusion extracellular to periplasm | Amantadine M6 Glucuronide [extracellular space] <=> Amantadine M6 Glucuronide [periplasm] | several | - | - | -
Glucuronate transport in via proton symport Amantadine M6 Glucuronide, periplasmatic | Amantadine M6 Glucuronide [periplasm] + proton [periplasm] => Amantadine M6 Glucuronide [cytosol] + proton [cytosol] | several | - | - | -
beta-glucuronidase reaction product export Oxidation Product Of M3 M6, periplasmatic | Oxidation Product Of M3 M6 [cytosol] => Oxidation Product Of M3 M6 [periplasm] | several | - | - | -
Oxidation Product Of M3 M6 diffusion extracellular to periplasm | Oxidation Product Of M3 M6 [extracellular space] <=> Oxidation Product Of M3 M6 [periplasm] | several | - | - | -
4-Aminobenzoylglycine Glucuronide diffusion extracellular to periplasm | 4-Aminobenzoylglycine Glucuronide [extracellular space] <=> 4-Aminobenzoylglycine Glucuronide [periplasm] | several | - | - | -
Glucuronate transport in via proton symport 4-Aminobenzoylglycine Glucuronide, periplasmatic | 4-Aminobenzoylglycine Glucuronide [periplasm] + proton [periplasm] => 4-Aminobenzoylglycine Glucuronide [cytosol] + proton [cytosol] | several | - | - | -
beta-glucuronidase reaction product export 4-Aminobenzoylglycine, periplasmatic | 4-Aminobenzoylglycine [cytosol] => 4-Aminobenzoylglycine [periplasm] | several | - | - | -
4-Aminobenzoylglycine diffusion extracellular to periplasm | 4-Aminobenzoylglycine [extracellular space] <=> 4-Aminobenzoylglycine [periplasm] | several | - | - | -
7-Amino Nitrozepam diffusion extracellular to periplasm | 7-Amino Nitrozepam [extracellular space] <=> 7-Amino Nitrozepam [periplasm] | several | - | - | -
L-arabinose diffusion extracellular to periplasm | L-arabinose [extracellular space] <=> L-arabinose [periplasm] | several | - | - | -
L-arabinose transport via ABC system, periplasmatic | L-arabinose [periplasm] + ATP [cytosol] + Water [cytosol] => ADP [cytosol] + L-arabinose [cytosol] + proton [cytosol] + hydrogenphosphate [cytosol] | several | 3.6.3.17 | - | -
Arbutin diffusion extracellular to periplasm | Arbutin [extracellular space] <=> Arbutin [periplasm] | several | - | - | -
arbutin transport via PEP:Pyr PTS, periplasmatic | Arbutin [periplasm] + Phosphoenolpyruvate [cytosol] => Arbutin 6-phosphate [cytosol] + Pyruvate [cytosol] | several | - | - | -
L-arginine diffusion extracellular to periplasm | L-arginine [extracellular space] <=> L-arginine [periplasm] | several | - | - | -
Y+Lat2 Utilized Transport, periplasmatic | L-arginine [periplasm] + Ornithine [cytosol] <=> L-arginine [cytosol] + Ornithine [periplasm] | several | - | - | -
ornithine transport via ABC system, periplasmatic | ATP [cytosol] + Water [cytosol] + Ornithine [periplasm] => ADP [cytosol] + proton [cytosol] + Ornithine [cytosol] + hydrogenphosphate [cytosol] | several | 3.6.3.21 | - | -
putrescine/ornithine antiporter, periplasmatic | Ornithine [cytosol] + Putrescine [periplasm] <=> Ornithine [periplasm] + Putrescine [cytosol] | several | - | - | -
Ornithine diffusion extracellular to periplasm | Ornithine [extracellular space] <=> Ornithine [periplasm] | several | - | - | -
putrescine excretion (cytosol to extracellular), periplasmatic | Putrescine [cytosol] => Putrescine [periplasm] | several | - | - | -
Putrescine-ABC transport, periplasmatic | ATP [cytosol] + Water [cytosol] + Putrescine [periplasm] => ADP [cytosol] + proton [cytosol] + hydrogenphosphate [cytosol] + Putrescine [cytosol] | several | 3.6.3.31 | - | -
putrescine transport in via proton symport, periplasmatic | proton [periplasm] + Putrescine [periplasm] => proton [cytosol] + Putrescine [cytosol] | several | - | - | -
Putrescine diffusion extracellular to periplasm | Putrescine [extracellular space] <=> Putrescine [periplasm] | several | - | - | -
L-asparagine diffusion extracellular to periplasm | L-asparagine [extracellular space] <=> L-asparagine [periplasm] | several | - | - | -
L-asparagine reversible transport via proton symport, periplasmatic | L-asparagine [periplasm] + proton [periplasm] <=> L-asparagine [cytosol] + proton [cytosol] | several | - | - | -
arsenite diffusion extracellular to periplasm | arsenite [extracellular space] <=> arsenite [periplasm] | several | - | - | -
arsenite transport via diffusion, periplasmatic | arsenite [periplasm] <=> arsenite [cytosol] | several | - | - | -
arsenate diffusion extracellular to periplasm | arsenate [extracellular space] <=> arsenate [periplasm] | several | - | - | -
Arsenate transport via permease, periplasmatic | arsenate [periplasm] <=> arsenate [cytosol] | several | - | - | -
L-aspartate diffusion extracellular to periplasm | L-aspartate [extracellular space] <=> L-aspartate [periplasm] | several | - | - | -
L-aspartate transport via ABC system, periplasmatic | L-aspartate [periplasm] + ATP [cytosol] + Water [cytosol] => ADP [cytosol] + L-aspartate [cytosol] + proton [cytosol] + hydrogenphosphate [cytosol] | several | 3.6.3.21 | - | -
Aspartate transport via proton symport (2 H) irreversible, periplasmatic | L-aspartate [periplasm] + 2 proton [periplasm] => L-aspartate [cytosol] + 2 proton [cytosol] | several | - | - | -
L-asparate transport via proton symport (3 H), periplasmatic | L-aspartate [periplasm] + 3 proton [periplasm] => L-aspartate [cytosol] + 3 proton [cytosol] | several | - | - | -
beta-glucuronidase reaction product export atorvastatin-acid, periplasmatic | atorvastatin-acid [cytosol] => atorvastatin-acid [periplasm] | several | - | - | -
atorvastatin-acid diffusion extracellular to periplasm | atorvastatin-acid [extracellular space] <=> atorvastatin-acid [periplasm] | several | - | - | -
atorvastatin-acyl-glucuronide / G2 diffusion extracellular to periplasm | atorvastatin-acyl-glucuronide / G2 [extracellular space] <=> atorvastatin-acyl-glucuronide / G2 [periplasm] | several | - | - | -
Glucuronate transport in via proton symport atorvastatin-acyl-glucuronide / G2, periplasmatic | atorvastatin-acyl-glucuronide / G2 [periplasm] + proton [periplasm] => atorvastatin-acyl-glucuronide / G2 [cytosol] + proton [cytosol] | several | - | - | -
atorvastatin-ether-glucuronide -G1 diffusion extracellular to periplasm | atorvastatin-ether-glucuronide -G1 [extracellular space] <=> atorvastatin-ether-glucuronide -G1 [periplasm] | several | - | - | -
Glucuronate transport in via proton symport atorvastatin-ether-glucuronide -G1, periplasmatic | atorvastatin-ether-glucuronide -G1 [periplasm] + proton [periplasm] => atorvastatin-ether-glucuronide -G1 [cytosol] + proton [cytosol] | several | - | - | -
atorvastatin-lactone-ether-glucuronide / G3 diffusion extracellular to periplasm | atorvastatin-lactone-ether-glucuronide / G3 [extracellular space] <=> atorvastatin-lactone-ether-glucuronide / G3 [periplasm] | several | - | - | -
Glucuronate transport in via proton symport atorvastatin-lactone-ether-glucuronide / G3, periplasmatic | atorvastatin-lactone-ether-glucuronide / G3 [periplasm] + proton [periplasm] => atorvastatin-lactone-ether-glucuronide / G3 [cytosol] + proton [cytosol] | several | - | - | -
beta-glucuronidase reaction product export atorvastatin-lactone, periplasmatic | atorvastatin-lactone [cytosol] => atorvastatin-lactone [periplasm] | several | - | - | -
atorvastatin-lactone diffusion extracellular to periplasm | atorvastatin-lactone [extracellular space] <=> atorvastatin-lactone [periplasm] | several | - | - | -
Bis-(P-Hydroxy-Phenyl)-Pyridyl-2-Methane Glucuronide diffusion extracellular to periplasm | Bis-(P-Hydroxy-Phenyl)-Pyridyl-2-Methane Glucuronide [extracellular space] <=> Bis-(P-Hydroxy-Phenyl)-Pyridyl-2-Methane Glucuronide [periplasm] | several | - | - | -
Glucuronate transport in via proton symport Bis-(P-Hydroxy-Phenyl)-Pyridyl-2-Methane Glucuronide, periplasmatic | Bis-(P-Hydroxy-Phenyl)-Pyridyl-2-Methane Glucuronide [periplasm] + proton [periplasm] => Bis-(P-Hydroxy-Phenyl)-Pyridyl-2-Methane Glucuronide [cytosol] + proton [cytosol] | several | - | - | -
beta-glucuronidase reaction product export (Bis-(P-Hydroxyphenyl)-Pyridyl-2-Methane, periplasmatic | (Bis-(P-Hydroxyphenyl)-Pyridyl-2-Methane [cytosol] => (Bis-(P-Hydroxyphenyl)-Pyridyl-2-Methane [periplasm] | several | - | - | -
(Bis-(P-Hydroxyphenyl)-Pyridyl-2-Methane diffusion extracellular to periplasm | (Bis-(P-Hydroxyphenyl)-Pyridyl-2-Methane [extracellular space] <=> (Bis-(P-Hydroxyphenyl)-Pyridyl-2-Methane [periplasm] | several | - | - | -
beta-glucuronidase reaction product export BILR 355, periplasmatic | BILR 355 [cytosol] => BILR 355 [periplasm] | several | - | - | -
BILR 355 diffusion extracellular to periplasm | BILR 355 [extracellular space] <=> BILR 355 [periplasm] | several | - | - | -
BILR M10 diffusion extracellular to periplasm | BILR M10 [extracellular space] <=> BILR M10 [periplasm] | several | - | - | -
Glucuronate transport in via proton symport BILR M10, periplasmatic | BILR M10 [periplasm] + proton [periplasm] => BILR M10 [cytosol] + proton [cytosol] | several | - | - | -
BILR M12 diffusion extracellular to periplasm | BILR M12 [extracellular space] <=> BILR M12 [periplasm] | several | - | - | -
Glucuronate transport in via proton symport BILR M12, periplasmatic | BILR M12 [periplasm] + proton [periplasm] => BILR M12 [cytosol] + proton [cytosol] | several | - | - | -
beta-glucuronidase reaction product export BILR M14, periplasmatic | BILR M14 [cytosol] => BILR M14 [periplasm] | several | - | - | -
BILR M14 diffusion extracellular to periplasm | BILR M14 [extracellular space] <=> BILR M14 [periplasm] | several | - | - | -
BILR M15 diffusion extracellular to periplasm | BILR M15 [extracellular space] <=> BILR M15 [periplasm] | several | - | - | -
Glucuronate transport in via proton symport BILR M15, periplasmatic | BILR M15 [periplasm] + proton [periplasm] => BILR M15 [cytosol] + proton [cytosol] | several | - | - | -
BILR M16 diffusion extracellular to periplasm | BILR M16 [extracellular space] <=> BILR M16 [periplasm] | several | - | - | -
Glucuronate transport in via proton symport BILR M16, periplasmatic | BILR M16 [periplasm] + proton [periplasm] => BILR M16 [cytosol] + proton [cytosol] | several | - | - | -
beta-glucuronidase reaction product export BILR M7, periplasmatic | BILR M7 [cytosol] => BILR M7 [periplasm] | several | - | - | -
BILR M7 diffusion extracellular to periplasm | BILR M7 [extracellular space] <=> BILR M7 [periplasm] | several | - | - | -
Bosentan Glucuronide diffusion extracellular to periplasm | Bosentan Glucuronide [extracellular space] <=> Bosentan Glucuronide [periplasm] | several | - | - | -
Glucuronate transport in via proton symport Bosentan Glucuronide, periplasmatic | Bosentan Glucuronide [periplasm] + proton [periplasm] => Bosentan Glucuronide [cytosol] + proton [cytosol] | several | - | - | -
beta-glucuronidase reaction product export Bosentan, periplasmatic | Bosentan [cytosol] => Bosentan [periplasm] | several | - | - | -
Bosentan diffusion extracellular to periplasm | Bosentan [extracellular space] <=> Bosentan [periplasm] | several | - | - | -
Biotin diffusion extracellular to periplasm | Biotin [extracellular space] <=> Biotin [periplasm] | several | - | - | -
Biotin uptake via permease (reversible), periplasmatic | Biotin [periplasm] <=> Biotin [cytosol] | several | - | - | -
butanesulfonate diffusion extracellular to periplasm | butanesulfonate [extracellular space] <=> butanesulfonate [periplasm] | several | - | - | -
butanesulfonate transport via ABC system, periplasmatic | ATP [cytosol] + butanesulfonate [periplasm] + Water [cytosol] => ADP [cytosol] + butanesulfonate [cytosol] + proton [cytosol] + hydrogenphosphate [cytosol] | several | - | - | -
Benzamide transport via proton symport, periplasm | Benzamide [periplasm] + proton [periplasm] <=> Benzamide [cytosol] + proton [cytosol] | several | - | - | -
Benzoic Acid Glucuronide diffusion extracellular to periplasm | Benzoic Acid Glucuronide [extracellular space] <=> Benzoic Acid Glucuronide [periplasm] | several | - | - | -
Glucuronate transport in via proton symport Benzoic Acid Glucuronide, periplasmatic | Benzoic Acid Glucuronide [periplasm] + proton [periplasm] => Benzoic Acid Glucuronide [cytosol] + proton [cytosol] | several | - | - | -
beta-glucuronidase reaction product export Benzoate, periplasmatic | benzoate [cytosol] => benzoate [periplasm] | several | - | - | -
benzoate diffusion extracellular to periplasm | benzoate [extracellular space] <=> benzoate [periplasm] | several | - | - | -
chenodeoxycholate diffusion extracellular to periplasm | chenodeoxycholate [extracellular space] <=> chenodeoxycholate [periplasm] | several | - | - | -
Bile acid transport, chenodeoxycholate, periplasmatic | chenodeoxycholate [periplasm] + proton [periplasm] <=> chenodeoxycholate [cytosol] + proton [cytosol] | several | - | - | -
calcium(2+) diffusion extracellular to periplasm | calcium(2+) [extracellular space] <=> calcium(2+) [periplasm] | several | 3.6.3.8 | - | -
Calcium transport via proton antiport, irreversible, periplasmatic | calcium(2+) [periplasm] + proton [cytosol] => calcium(2+) [cytosol] + proton [periplasm] | several | - | - | -
S-carboxy ibuprofen glucuronide diffusion extracellular to periplasm | S-carboxy ibuprofen glucuronide [extracellular space] <=> S-carboxy ibuprofen glucuronide [periplasm] | several | - | - | -
Glucuronate transport in via proton symport (in),S-carboxy ibuprofen glucuronide, periplasmatic | S-carboxy ibuprofen glucuronide [periplasm] + proton [periplasm] => S-carboxy ibuprofen glucuronide [cytosol] + proton [cytosol] | several | - | - | -
beta-glucuronidase reaction product export,S-carboxy ibuprofen, periplasmatic | S-carboxy ibuprofen [cytosol] => S-carboxy ibuprofen [periplasm] | several | - | - | -
S-carboxy ibuprofen diffusion extracellular to periplasm | S-carboxy ibuprofen [extracellular space] <=> S-carboxy ibuprofen [periplasm] | several | - | - | -
Cob(I)alamin diffusion extracellular to periplasm | Cob(I)alamin [extracellular space] <=> Cob(I)alamin [periplasm] | several | - | - | -
Cob(1)alamin transport via ABC system, periplasmatic | ATP [cytosol] + Cob(I)alamin [periplasm] + Water [cytosol] => ADP [cytosol] + Cob(I)alamin [cytosol] + proton [cytosol] + hydrogenphosphate [cytosol] | several | 3.6.3.33 | - | -
Cobalamin secretion, periplasmatic | Cob(I)alamin [cytosol] => Cob(I)alamin [periplasm] | several | - | - | -
Cob(II)alamin diffusion extracellular to periplasm | Cob(II)alamin [extracellular space] <=> Cob(II)alamin [periplasm] | several | - | - | -
Cob(II)alamin transport via ABC system, periplasmatic | ATP [cytosol] + Cob(II)alamin [periplasm] + Water [cytosol] => ADP [cytosol] + Cob(II)alamin [cytosol] + proton [cytosol] + hydrogenphosphate [cytosol] | several | - | - | -
Carbamazepine Glucuronide diffusion extracellular to periplasm | Carbamazepine Glucuronide [extracellular space] <=> Carbamazepine Glucuronide [periplasm] | several | - | - | -
Glucuronate transport in via proton symport Carbamazepine Glucuronide, periplasmatic | Carbamazepine Glucuronide [periplasm] + proton [periplasm] => Carbamazepine Glucuronide [cytosol] + proton [cytosol] | several | - | - | -
beta-glucuronidase reaction product export Carbamazepine, periplasmatic | Carbamazepine [cytosol] => Carbamazepine [periplasm] | several | - | - | -
Carbamazepine diffusion extracellular to periplasm | Carbamazepine [extracellular space] <=> Carbamazepine [periplasm] | several | - | - | -
cadmium transport out via ABC system, periplasmatic | ATP [cytosol] + Cadmium [cytosol] + Water [cytosol] => ADP [cytosol] + Cadmium [periplasm] + proton [cytosol] + hydrogenphosphate [cytosol] | several | - | - | -
Cadmium diffusion extracellular to periplasm | Cadmium [extracellular space] <=> Cadmium [periplasm] | several | - | - | -
CD6168 Glucuronide diffusion extracellular to periplasm | CD6168 Glucuronide [extracellular space] <=> CD6168 Glucuronide [periplasm] | several | - | - | -
Glucuronate transport in via proton symport CD6168 Glucuronide, periplasmatic | CD6168 Glucuronide [periplasm] + proton [periplasm] => CD6168 Glucuronide [cytosol] + proton [cytosol] | several | - | - | -
beta-glucuronidase reaction product export CD6168, periplasmatic | CD6168 [cytosol] => CD6168 [periplasm] | several | - | - | -
CD6168 diffusion extracellular to periplasm | CD6168 [extracellular space] <=> CD6168 [periplasm] | several | - | - | -
cellobiose diffusion extracellular to periplasm | cellobiose [extracellular space] <=> cellobiose [periplasm] | several | - | - | -
cellobiose transport via PEPPyr PTS, periplasmatic | cellobiose [periplasm] + Phosphoenolpyruvate [cytosol] => 6-Phospho-beta-D-glucosyl-(1,4)-D-glucose [cytosol] + Pyruvate [cytosol] | several | - | - | -
L-cysteinylglycine diffusion extracellular to periplasm | L-cysteinylglycine [extracellular space] <=> L-cysteinylglycine [periplasm] | several | - | - | -
L-cysteinylglycine transport via ABC system, periplasmatic | ATP [cytosol] + L-cysteinylglycine [periplasm] + Water [cytosol] => ADP [cytosol] + L-cysteinylglycine [cytosol] + proton [cytosol] + hydrogenphosphate [cytosol] | several | - | - | -
Chloramphenicol 3-Glucuronide diffusion extracellular to periplasm | Chloramphenicol 3-Glucuronide [extracellular space] <=> Chloramphenicol 3-Glucuronide [periplasm] | several | - | - | -
Glucuronate transport in via proton symport Chloramphenicol 3-Glucuronide, periplasmatic | Chloramphenicol 3-Glucuronide [periplasm] + proton [periplasm] => Chloramphenicol 3-Glucuronide [cytosol] + proton [cytosol] | several | - | - | -
beta-glucuronidase reaction product export Chloramphenicol, periplasmatic | Chloramphenicol [cytosol] => Chloramphenicol [periplasm] | several | - | - | -
Chloramphenicol diffusion extracellular to periplasm | Chloramphenicol [extracellular space] <=> Chloramphenicol [periplasm] | several | - | - | -
Cholate diffusion extracellular to periplasm | Cholate [extracellular space] <=> Cholate [periplasm] | several | - | - | -
Bile acid transport, cholate, periplasmatic | Cholate [periplasm] + proton [periplasm] <=> Cholate [cytosol] + proton [cytosol] | several | - | - | -
Choline diffusion extracellular to periplasm | Choline [extracellular space] <=> Choline [periplasm] | several | - | - | -
choline transport via proton symport, reversible, periplasmatic | Choline [periplasm] + proton [periplasm] <=> Choline [cytosol] + proton [cytosol] | several | - | - | -
Citrate diffusion extracellular to periplasm | Citrate [extracellular space] <=> Citrate [periplasm] | several | - | - | -
Citrate transport via succinate antiport, periplasmatic | Citrate [periplasm] + Succinate [cytosol] <=> Citrate [cytosol] + Succinate [periplasm] | several | - | - | -
succinate transport via proton symport (2 H), periplasmatic | 2 proton [periplasm] + Succinate [periplasm] => 2 proton [cytosol] + Succinate [cytosol] | several | - | - | -
Succinate transport via diffusion, periplasmatic | Succinate [cytosol] <=> Succinate [periplasm] | several | - | - | -
Succintate transport via proton symport (3 H), periplasmatic | 3 proton [periplasm] + Succinate [periplasm] => 3 proton [cytosol] + Succinate [cytosol] | several | - | - | -
Succinate diffusion extracellular to periplasm | Succinate [extracellular space] <=> Succinate [periplasm] | several | - | - | -
Carboxycelecoxib Glucuronide diffusion extracellular to periplasm | Carboxycelecoxib Glucuronide [extracellular space] <=> Carboxycelecoxib Glucuronide [periplasm] | several | - | - | -
Glucuronate transport in via proton symport Carboxycelecoxib Glucuronide, periplasmatic | Carboxycelecoxib Glucuronide [periplasm] + proton [periplasm] => Carboxycelecoxib Glucuronide [cytosol] + proton [cytosol] | several | - | - | -
beta-glucuronidase reaction product export Carboxycelecoxib, periplasmatic | Carboxycelecoxib [cytosol] => Carboxycelecoxib [periplasm] | several | - | - | -
Carboxycelecoxib diffusion extracellular to periplasm | Carboxycelecoxib [extracellular space] <=> Carboxycelecoxib [periplasm] | several | - | - | -
Celecoxib Glucuronide diffusion extracellular to periplasm | Celecoxib Glucuronide [extracellular space] <=> Celecoxib Glucuronide [periplasm] | several | - | - | -
Glucuronate transport in via proton symport Celecoxib Glucuronide, periplasmatic | Celecoxib Glucuronide [periplasm] + proton [periplasm] => Celecoxib Glucuronide [cytosol] + proton [cytosol] | several | - | - | -
beta-glucuronidase reaction product export Celecoxib, periplasmatic | Celecoxib [cytosol] => Celecoxib [periplasm] | several | - | - | -
Celecoxib diffusion extracellular to periplasm | Celecoxib [extracellular space] <=> Celecoxib [periplasm] | several | - | - | -
beta-glucuronidase reaction product export Clopidogrel Carboxylic Acid, periplasmatic | Clopidogrel Carboxylic Acid [cytosol] => Clopidogrel Carboxylic Acid [periplasm] | several | - | - | -
Clopidogrel Carboxylic Acid diffusion extracellular to periplasm | Clopidogrel Carboxylic Acid [extracellular space] <=> Clopidogrel Carboxylic Acid [periplasm] | several | - | - | -
Clopidogrel Acyl-Beta-D-Glucuronide diffusion extracellular to periplasm | Clopidogrel Acyl-Beta-D-Glucuronide [extracellular space] <=> Clopidogrel Acyl-Beta-D-Glucuronide [periplasm] | several | - | - | -
Glucuronate transport in via proton symport Clopidogrel Acyl-Beta-D-Glucuronide, periplasmatic | Clopidogrel Acyl-Beta-D-Glucuronide [periplasm] + proton [periplasm] => Clopidogrel Acyl-Beta-D-Glucuronide [cytosol] + proton [cytosol] | several | - | - | -
Chloride diffusion extracellular to periplasm | Chloride [extracellular space] <=> Chloride [periplasm] | several | - | - | -
Major Facilitator(MFS) TCDB:2.A.1.14.6, periplasmatic | Chloride [periplasm] <=> Chloride [cytosol] | several | - | - | -
carbon dioxide diffusion extracellular to periplasm | Carbon dioxide [extracellular space] <=> Carbon dioxide [periplasm] | several | - | - | -
CO2 Transporter via Diffusion, periplasmatic | Carbon dioxide [periplasm] <=> Carbon dioxide [cytosol] | several | - | - | -
Co2+ diffusion extracellular to periplasm | Co2+ [extracellular space] <=> Co2+ [periplasm] | several | - | - | -
cobalt transport in/out via permease (no H+), periplasmatic | Co2+ [cytosol] <=> Co2+ [periplasm] | several | - | - | -
L-Carnitine diffusion extracellular to periplasm | L-Carnitine [extracellular space] <=> L-Carnitine [periplasm] | several | - | - | -
Carnitine/butyrobetaine antiporter, periplasmatic | L-Carnitine [periplasm] + gamma-butyrobetaine [cytosol] <=> L-Carnitine [cytosol] + gamma-butyrobetaine [periplasm] | several | - | - | -
gamma-butyrobetaine diffusion extracellular to periplasm | gamma-butyrobetaine [extracellular space] <=> gamma-butyrobetaine [periplasm] | several | - | - | -
beta-glucuronidase reaction product export cerivastatin-M1, periplasmatic | cerivastatin-M1 [cytosol] => cerivastatin-M1 [periplasm] | several | - | - | -
cerivastatin-M1 diffusion extracellular to periplasm | cerivastatin-M1 [extracellular space] <=> cerivastatin-M1 [periplasm] | several | - | - | -
beta-glucuronidase reaction product export cerivastatin-M23, periplasmatic | cerivastatin-M23 [cytosol] => cerivastatin-M23 [periplasm] | several | - | - | -
cerivastatin-M23 diffusion extracellular to periplasm | cerivastatin-M23 [extracellular space] <=> cerivastatin-M23 [periplasm] | several | - | - | -
cytosine diffusion extracellular to periplasm | cytosine [extracellular space] <=> cytosine [periplasm] | several | - | - | -